A KEGG organism pathway
Organism: Pseudomonas putida NBRC 14164 (Prokaryotes > Bacteria > other Gammaproteobacteria > Pseudomonas)
Genes are placed on KEGG's reference pathway by orthology. The organism may not use every step.

## Reaction sequence 1
(1) Acetyl-[acyl-carrier protein] + Malonyl-[acyl-carrier protein] => Acetoacetyl-[acp]. Acetyl-[acyl-carrier protein] + Malonyl-[acyl-carrier protein] <=> Acetoacetyl-[acp] + CO2 + Acyl-carrier protein (R04355, EC 2.3.1.179, 2.3.1.41). Catalysed by 3-oxoacyl-[acyl-carrier-protein] synthase I: fabB (PP4_15830); 3-oxoacyl-[acyl-carrier-protein] synthase II: fabF (PP4_38720).
(2) Acetoacetyl-[acp] <=> (3R)-3-Hydroxybutanoyl-[acyl-carrier protein]. (3R)-3-Hydroxybutanoyl-[acyl-carrier protein] + NADP+ <=> Acetoacetyl-[acp] + NADPH + H+ (R04533, EC 1.1.1.100). Catalysed by 3-oxoacyl-[acyl-carrier protein] reductase: PP4_06540, PP4_19720, PP4_27020, fabG (PP4_38740), PP4_39300.
(3) (3R)-3-Hydroxybutanoyl-[acyl-carrier protein] <=> But-2-enoyl-[acyl-carrier protein]. (3R)-3-Hydroxybutanoyl-[acyl-carrier protein] <=> But-2-enoyl-[acyl-carrier protein] + H2O (R04428, EC 4.2.1.59). Catalysed by 3-hydroxyacyl-[acyl-carrier protein] dehydratase / trans-2-decenoyl-[acyl-carrier protein] isomerase: fabA (PP4_15840); 3-hydroxyacyl-[acyl-carrier-protein] dehydratase: fabZ (PP4_41650).
(4) But-2-enoyl-[acyl-carrier protein] <=> Butyryl-[acp]. Butyryl-[acp] + NAD+ <=> But-2-enoyl-[acyl-carrier protein] + NADH + H+ (R04429, EC 1.3.1.9). Catalysed by enoyl-[acyl-carrier protein] reductase / trans-2-enoyl-CoA reductase (NAD+): PP4_07240.
(5) Butyryl-[acp] + Malonyl-[acyl-carrier protein] => 3-Oxohexanoyl-[acp]. Butyryl-[acp] + Malonyl-[acyl-carrier protein] <=> 3-Oxohexanoyl-[acp] + CO2 + Acyl-carrier protein (R04952, EC 2.3.1.179, 2.3.1.41). Catalysed by 3-oxoacyl-[acyl-carrier-protein] synthase I: fabB; 3-oxoacyl-[acyl-carrier-protein] synthase II: fabF.
(6) 3-Oxohexanoyl-[acp] <=> (3R)-3-Hydroxyhexanoyl-[acyl-carrier protein]. (3R)-3-Hydroxyhexanoyl-[acyl-carrier protein] + NADP+ <=> 3-Oxohexanoyl-[acp] + NADPH + H+ (R04953, EC 1.1.1.100). Catalysed by 3-oxoacyl-[acyl-carrier protein] reductase: PP4_06540, PP4_19720, PP4_27020, fabG, PP4_39300.
(7) (3R)-3-Hydroxyhexanoyl-[acyl-carrier protein] <=> trans-Hex-2-enoyl-[acp]. (3R)-3-Hydroxyhexanoyl-[acyl-carrier protein] <=> trans-Hex-2-enoyl-[acp] + H2O (R04954, EC 4.2.1.59). Catalysed by 3-hydroxyacyl-[acyl-carrier protein] dehydratase / trans-2-decenoyl-[acyl-carrier protein] isomerase: fabA; 3-hydroxyacyl-[acyl-carrier-protein] dehydratase: fabZ.
(8) trans-Hex-2-enoyl-[acp] <=> Hexanoyl-[acp]. Hexanoyl-[acp] + NAD+ <=> trans-Hex-2-enoyl-[acp] + NADH + H+ (R04955, EC 1.3.1.9). Catalysed by enoyl-[acyl-carrier protein] reductase / trans-2-enoyl-CoA reductase (NAD+): PP4_07240.
(9) Hexanoyl-[acp] + Malonyl-[acyl-carrier protein] => 3-Oxooctanoyl-[acp]. Hexanoyl-[acp] + Malonyl-[acyl-carrier protein] <=> 3-Oxooctanoyl-[acp] + CO2 + Acyl-carrier protein (R04957, EC 2.3.1.179, 2.3.1.41). Catalysed by 3-oxoacyl-[acyl-carrier-protein] synthase I: fabB; 3-oxoacyl-[acyl-carrier-protein] synthase II: fabF.
(10) 3-Oxooctanoyl-[acp] <=> (3R)-3-Hydroxyoctanoyl-[acyl-carrier protein]. (3R)-3-Hydroxyoctanoyl-[acyl-carrier protein] + NADP+ <=> 3-Oxooctanoyl-[acp] + NADPH + H+ (R04536, EC 1.1.1.100). Catalysed by 3-oxoacyl-[acyl-carrier protein] reductase: PP4_06540, PP4_19720, PP4_27020, fabG, PP4_39300.
(11) (3R)-3-Hydroxyoctanoyl-[acyl-carrier protein] <=> trans-Oct-2-enoyl-[acp]. (3R)-3-Hydroxyoctanoyl-[acyl-carrier protein] <=> trans-Oct-2-enoyl-[acp] + H2O (R04537, EC 4.2.1.59). Catalysed by 3-hydroxyacyl-[acyl-carrier protein] dehydratase / trans-2-decenoyl-[acyl-carrier protein] isomerase: fabA; 3-hydroxyacyl-[acyl-carrier-protein] dehydratase: fabZ.
(12) trans-Oct-2-enoyl-[acp] <=> Octanoyl-[acp]. Octanoyl-[acp] + NAD+ <=> trans-Oct-2-enoyl-[acp] + NADH + H+ (R04958, EC 1.3.1.9). Catalysed by enoyl-[acyl-carrier protein] reductase / trans-2-enoyl-CoA reductase (NAD+): PP4_07240.
(13) Octanoyl-[acp] + Malonyl-[acyl-carrier protein] => 3-Oxodecanoyl-[acp]. Octanoyl-[acp] + Malonyl-[acyl-carrier protein] <=> 3-Oxodecanoyl-[acp] + CO2 + Acyl-carrier protein (R04960, EC 2.3.1.179, 2.3.1.41). Catalysed by 3-oxoacyl-[acyl-carrier-protein] synthase I: fabB; 3-oxoacyl-[acyl-carrier-protein] synthase II: fabF.
(14) 3-Oxodecanoyl-[acp] <=> (3R)-3-Hydroxydecanoyl-[acyl-carrier protein]. (3R)-3-Hydroxydecanoyl-[acyl-carrier protein] + NADP+ <=> 3-Oxodecanoyl-[acp] + NADPH (R04534, EC 1.1.1.100). Catalysed by 3-oxoacyl-[acyl-carrier protein] reductase: PP4_06540, PP4_19720, PP4_27020, fabG, PP4_39300.
(15) (3R)-3-Hydroxydecanoyl-[acyl-carrier protein] <=> trans-Dec-2-enoyl-[acp]. (3R)-3-Hydroxydecanoyl-[acyl-carrier protein] <=> trans-Dec-2-enoyl-[acp] + H2O (R04535, EC 4.2.1.59). Catalysed by 3-hydroxyacyl-[acyl-carrier protein] dehydratase / trans-2-decenoyl-[acyl-carrier protein] isomerase: fabA; 3-hydroxyacyl-[acyl-carrier-protein] dehydratase: fabZ.
(16) trans-Dec-2-enoyl-[acp] <=> Decanoyl-[acp]. Decanoyl-[acp] + NAD+ <=> trans-Dec-2-enoyl-[acp] + NADH + H+ (R04961, EC 1.3.1.9). Catalysed by enoyl-[acyl-carrier protein] reductase / trans-2-enoyl-CoA reductase (NAD+): PP4_07240.
(17) Decanoyl-[acp] + Malonyl-[acyl-carrier protein] => 3-Oxododecanoyl-[acp]. Decanoyl-[acp] + Malonyl-[acyl-carrier protein] <=> 3-Oxododecanoyl-[acp] + CO2 + Acyl-carrier protein (R04963, EC 2.3.1.179, 2.3.1.41). Catalysed by 3-oxoacyl-[acyl-carrier-protein] synthase I: fabB; 3-oxoacyl-[acyl-carrier-protein] synthase II: fabF.
(18) 3-Oxododecanoyl-[acp] <=> (3R)-3-Hydroxydodecanoyl-[acyl-carrier protein]. (3R)-3-Hydroxydodecanoyl-[acyl-carrier protein] + NADP+ <=> 3-Oxododecanoyl-[acp] + NADPH + H+ (R04964, EC 1.1.1.100). Catalysed by 3-oxoacyl-[acyl-carrier protein] reductase: PP4_06540, PP4_19720, PP4_27020, fabG, PP4_39300.
(19) (3R)-3-Hydroxydodecanoyl-[acyl-carrier protein] <=> trans-Dodec-2-enoyl-[acp]. (3R)-3-Hydroxydodecanoyl-[acyl-carrier protein] <=> trans-Dodec-2-enoyl-[acp] + H2O (R04965, EC 4.2.1.59). Catalysed by 3-hydroxyacyl-[acyl-carrier protein] dehydratase / trans-2-decenoyl-[acyl-carrier protein] isomerase: fabA; 3-hydroxyacyl-[acyl-carrier-protein] dehydratase: fabZ.
(20) trans-Dodec-2-enoyl-[acp] <=> Dodecanoyl-[acyl-carrier protein]. Dodecanoyl-[acyl-carrier protein] + NAD+ <=> trans-Dodec-2-enoyl-[acp] + NADH + H+ (R04724, EC 1.3.1.9). Catalysed by enoyl-[acyl-carrier protein] reductase / trans-2-enoyl-CoA reductase (NAD+): PP4_07240.
(21) Dodecanoyl-[acyl-carrier protein] + Malonyl-[acyl-carrier protein] => 3-Oxotetradecanoyl-[acp]. Dodecanoyl-[acyl-carrier protein] + Malonyl-[acyl-carrier protein] <=> 3-Oxotetradecanoyl-[acp] + CO2 + Acyl-carrier protein (R04726, EC 2.3.1.179, 2.3.1.41). Catalysed by 3-oxoacyl-[acyl-carrier-protein] synthase I: fabB; 3-oxoacyl-[acyl-carrier-protein] synthase II: fabF.
(22) 3-Oxotetradecanoyl-[acp] <=> (3R)-3-Hydroxytetradecanoyl-[acyl-carrier protein]. (3R)-3-Hydroxytetradecanoyl-[acyl-carrier protein] + NADP+ <=> 3-Oxotetradecanoyl-[acp] + NADPH + H+ (R04566, EC 1.1.1.100). Catalysed by 3-oxoacyl-[acyl-carrier protein] reductase: PP4_06540, PP4_19720, PP4_27020, fabG, PP4_39300.
(23) (3R)-3-Hydroxytetradecanoyl-[acyl-carrier protein] <=> trans-Tetradec-2-enoyl-[acp]. (3R)-3-Hydroxytetradecanoyl-[acyl-carrier protein] <=> trans-Tetradec-2-enoyl-[acp] + H2O (R04568, EC 4.2.1.59). Catalysed by 3-hydroxyacyl-[acyl-carrier protein] dehydratase / trans-2-decenoyl-[acyl-carrier protein] isomerase: fabA; 3-hydroxyacyl-[acyl-carrier-protein] dehydratase: fabZ.
(24) trans-Tetradec-2-enoyl-[acp] <=> Tetradecanoyl-[acp]. Tetradecanoyl-[acp] + NAD+ <=> trans-Tetradec-2-enoyl-[acp] + NADH + H+ (R04966, EC 1.3.1.9). Catalysed by enoyl-[acyl-carrier protein] reductase / trans-2-enoyl-CoA reductase (NAD+): PP4_07240.
(25) Tetradecanoyl-[acp] + Malonyl-[acyl-carrier protein] => 3-Oxohexadecanoyl-[acp]. Tetradecanoyl-[acp] + Malonyl-[acyl-carrier protein] <=> 3-Oxohexadecanoyl-[acp] + CO2 + Acyl-carrier protein (R04968, EC 2.3.1.179, 2.3.1.41). Catalysed by 3-oxoacyl-[acyl-carrier-protein] synthase I: fabB; 3-oxoacyl-[acyl-carrier-protein] synthase II: fabF.
(26) 3-Oxohexadecanoyl-[acp] <=> (3R)-3-Hydroxypalmitoyl-[acyl-carrier protein]. (3R)-3-Hydroxypalmitoyl-[acyl-carrier protein] + NADP+ <=> 3-Oxohexadecanoyl-[acp] + NADPH + H+ (R04543, EC 1.1.1.100). Catalysed by 3-oxoacyl-[acyl-carrier protein] reductase: PP4_06540, PP4_19720, PP4_27020, fabG, PP4_39300.
(27) (3R)-3-Hydroxypalmitoyl-[acyl-carrier protein] <=> trans-Hexadec-2-enoyl-[acp]. (3R)-3-Hydroxypalmitoyl-[acyl-carrier protein] <=> trans-Hexadec-2-enoyl-[acp] + H2O (R04544, EC 4.2.1.59). Catalysed by 3-hydroxyacyl-[acyl-carrier protein] dehydratase / trans-2-decenoyl-[acyl-carrier protein] isomerase: fabA; 3-hydroxyacyl-[acyl-carrier-protein] dehydratase: fabZ.
(28) trans-Hexadec-2-enoyl-[acp] <=> Hexadecanoyl-[acp]. Hexadecanoyl-[acp] + NAD+ <=> trans-Hexadec-2-enoyl-[acp] + NADH + H+ (R04969, EC 1.3.1.9). Catalysed by enoyl-[acyl-carrier protein] reductase / trans-2-enoyl-CoA reductase (NAD+): PP4_07240.

## Reaction sequence 2 (genes listed for only part of it)
(1) Acetyl-CoA <=> Malonyl-CoA. ATP + Acetyl-CoA + HCO3- <=> ADP + Orthophosphate + Malonyl-CoA (R00742, EC 6.4.1.2). Catalysed by acetyl-CoA carboxylase, biotin carboxylase subunit: accC (PP4_06300); acetyl-CoA carboxylase carboxyl transferase subunit alpha: accA (PP4_41600); acetyl-CoA carboxylase carboxyl transferase subunit beta: accD (PP4_38380); acetyl-CoA carboxylase biotin carboxyl carrier protein: accB (PP4_06310).
(2) Malonyl-CoA => Malonyl-[acyl-carrier protein]. Malonyl-CoA + Acyl-carrier protein <=> CoA + Malonyl-[acyl-carrier protein] (R01626, EC 2.3.1.39). Catalysed by [acyl-carrier-protein] S-malonyltransferase: fabD (PP4_38750).
(3) From the substrate of step 1: Acetyl-CoA => Acetyl-[acyl-carrier protein]. Reaction R01624. No gene is listed for this step.
(4) Acetyl-[acyl-carrier protein] + Malonyl-[acyl-carrier protein] => Acetoacetyl-[acp]. Reaction R04355 (fabB, fabF), as in step 1 of reaction sequence 1.
Alternative to steps 3-4: Acetyl-CoA + Malonyl-[acyl-carrier protein] => Acetoacetyl-[acp]. Acetyl-CoA + Malonyl-[acyl-carrier protein] <=> Acetoacetyl-[acp] + CoA + CO2 (R10707, EC 2.3.1.180). Catalysed by 3-oxoacyl-[acyl-carrier-protein] synthase III: PP4_13820.

## Further reactions
Hexadecanoic acid => Palmitoyl-CoA. ATP + Hexadecanoic acid + CoA <=> AMP + Palmitoyl-CoA + Diphosphate (R01280, EC 6.2.1.3). Catalysed by long-chain-fatty-acid---CoA ligase: fadD2 (PP4_12700), fadD1 (PP4_12710).
Acyl-[acyl-carrier protein] + Malonyl-[acyl-carrier protein] => 3-Oxoacyl-[acyl-carrier protein]. Acyl-[acyl-carrier protein] + Malonyl-[acyl-carrier protein] <=> 3-Oxoacyl-[acyl-carrier protein] + CO2 + Acyl-carrier protein (R02768, EC 2.3.1.179, 2.3.1.41). Catalysed by 3-oxoacyl-[acyl-carrier-protein] synthase I: fabB; 3-oxoacyl-[acyl-carrier-protein] synthase II: fabF.
3-Oxoacyl-[acyl-carrier protein] <=> (3R)-3-Hydroxyacyl-[acyl-carrier protein]. (3R)-3-Hydroxyacyl-[acyl-carrier protein] + NADP+ <=> 3-Oxoacyl-[acyl-carrier protein] + NADPH + H+ (R02767, EC 1.1.1.100). Catalysed by 3-oxoacyl-[acyl-carrier protein] reductase: PP4_06540, PP4_19720, PP4_27020, fabG, PP4_39300.
(3R)-3-Hydroxyacyl-[acyl-carrier protein] <=> trans-2,3-Dehydroacyl-[acyl-carrier protein]. (3R)-3-Hydroxyacyl-[acyl-carrier protein] <=> trans-2,3-Dehydroacyl-[acyl-carrier protein] + H2O (R10208, EC 4.2.1.59). Catalysed by 3-hydroxyacyl-[acyl-carrier protein] dehydratase / trans-2-decenoyl-[acyl-carrier protein] isomerase: fabA; 3-hydroxyacyl-[acyl-carrier-protein] dehydratase: fabZ.
trans-2,3-Dehydroacyl-[acyl-carrier protein] <=> Acyl-[acyl-carrier protein]. Acyl-[acyl-carrier protein] + NAD+ <=> trans-2,3-Dehydroacyl-[acyl-carrier protein] + NADH + H+ (R01403, EC 1.3.1.9). Catalysed by enoyl-[acyl-carrier protein] reductase / trans-2-enoyl-CoA reductase (NAD+): PP4_07240.
Hexadecanoyl-[acp] + Malonyl-[acyl-carrier protein] => 3-Oxostearoyl-[acp]. Hexadecanoyl-[acp] + Malonyl-[acyl-carrier protein] <=> 3-Oxostearoyl-[acp] + Acyl-carrier protein + CO2 (R07762, EC 2.3.1.179, 2.3.1.41). Catalysed by 3-oxoacyl-[acyl-carrier-protein] synthase I: fabB; 3-oxoacyl-[acyl-carrier-protein] synthase II: fabF.
3-Oxostearoyl-[acp] <=> (3R)-3-Hydroxyoctadecanoyl-[acyl-carrier protein]. 3-Oxostearoyl-[acp] + NADPH + H+ <=> (3R)-3-Hydroxyoctadecanoyl-[acyl-carrier protein] + NADP+ (R07763, EC 1.1.1.100). Catalysed by 3-oxoacyl-[acyl-carrier protein] reductase: PP4_06540, PP4_19720, PP4_27020, fabG, PP4_39300.
(3R)-3-Hydroxyoctadecanoyl-[acyl-carrier protein] <=> (2E)-Octadecenoyl-[acp]. (3R)-3-Hydroxyoctadecanoyl-[acyl-carrier protein] <=> (2E)-Octadecenoyl-[acp] + H2O (R07764, EC 2.3.1.-, 4.2.1.-). Catalysed by 3-hydroxyacyl-[acyl-carrier-protein] dehydratase: fabZ.
trans-Dec-2-enoyl-[acp] <=> cis-Dec-3-enoyl-[acp] (R07639, EC 5.3.3.14). Catalysed by 3-hydroxyacyl-[acyl-carrier protein] dehydratase / trans-2-decenoyl-[acyl-carrier protein] isomerase: fabA.
Long-chain fatty acid => Long-chain acyl-CoA. ATP + Long-chain fatty acid + CoA <=> AMP + Diphosphate + Long-chain acyl-CoA (R00390, EC 6.2.1.3). Catalysed by long-chain-fatty-acid---CoA ligase: fadD2, fadD1.

## Other genes on the map
acpP (PP4_38730): acyl carrier protein [K02078]
PP4_26820: putative oxidoreductase [K28220; EC 1.1.-.-]

This pathway is Fatty acid biosynthesis - Pseudomonas putida NBRC 14164.
KEGG pathway ppun00061
Class: Metabolism > Lipid metabolism

## Modules complete in this genome
beta-Oxidation, acyl-CoA synthesis (M00086)
Fatty acid biosynthesis, initiation (M00082)
Fatty acid biosynthesis, elongation (M00083)
